Toluene degradation in Haemophilus somnus (strain 129Pt)
Subsystem of Path2Models BMID000000140223, a genome-scale metabolic model of Haemophilus somnus (strain 129Pt). It holds 3 reactions and 2 genes.
The model assigns no subsystems; reactions are grouped by the KEGG pathway of their KEGG reaction, so a group may be only a fragment of its pathway. Arrows are two-way because the pipeline did not curate directions.

- H2O + 3-hydroxybenzyl alcohol + NAD(+) <-> H(+) + NADH(2-) + 3-phenylphenol + dioxygen in the intracellular. R07665 (EC 1.14.13.-), encoded by HS_0680.
- H2O + 3-phenylphenol + NADP(+) <-> H(+) + dioxygen + NADPH + toluene in the intracellular. Toluene,NADPH:oxogen oxidoreductase (3-hydroxylating) (EC 1.14.13.-), encoded by HS_0259.
- dioxygen + toluene-4-sulfonate <-> sulfate + 4-methylphenol in the intracellular. R07663 (EC 1.14.13.-), encoded by HS_0680.